665949.0 (lanl/friendlyNets): ubiquinol-8 biosynthesis (eukaryotic)
Organism: Tannerella sp. 6_1_58FAA_CT1
3 reactions.
The model file names no subsystems; reactions are grouped by the subsystem or pathway that their identifiers have in BiGG, VMH, KEGG or MetaCyc, so a group may be only a fragment of its pathway.

reaction | equation | compartment | EC | gene rule | PMID
RXN-9277 | NADPH + O2 + H+ + 3-Octaprenyl-4-hydroxybenzoate → 3,4-dihydroxy-5-all-trans-octaprenylbenzoate + H2O + NADP | cytosol | 1.14.13.- | - | -
3-octaprenyl-4,5-dihydroxybenzoate methyltransferase | S-Adenosyl-L-methionine + 3,4-dihydroxy-5-all-trans-octaprenylbenzoate → S-Adenosyl-homocysteine + H+ + 3-(3,7,11,15,19,23-octamethyltetracosa-2,6,10,14,18,22-hexaenyl) -4-hydroxy-5-methoxy-benzoic acid | cytosol | 2.1.1.114 | - | -
RXN-9283 | 3-(3,7,11,15,19,23-octamethyltetracosa-2,6,10,14,18,22-hexaenyl) -4-hydroxy-5-methoxy-benzoic acid + H+ → CO2 + 2-Octaprenyl-6-methoxyphenol | cytosol | 4.1.1.- | - | -